One subsystem of GFM_TBepimetabat3207_SEED_model (celawson87/reverseEcology), a genome-scale metabolic model of an organism or community that the file does not name: 9 reactions and 8 genes.
The model file names no subsystems; reactions are grouped by the subsystem or pathway that their identifiers have in BiGG, VMH, KEGG or MetaCyc, so a group may be only a fragment of its pathway.

1. L-Arabinose ketol-isomerase, EC 5.3.1.4
   L-Arabinose <-> L-Ribulose  (cytosol_0)
   Genes: kb|g.236056.CDS.411

2. ATP:L-ribulose 5-phosphotransferase, EC 2.7.1.16
   ATP + L-Ribulose <-> L-ribulose-5-phosphate + ADP  (cytosol_0)
   Genes: kb|g.236056.CDS.413

3. L-ribulose-5-phosphate 4-epimerase, EC 5.1.3.4
   L-ribulose-5-phosphate <-> D-Xylulose5-phosphate  (cytosol_0)
   Genes: kb|g.236056.CDS.412

4. ATP:D-xylulose 5-phosphotransferase, EC 2.7.1.17
   ATP + D-Lyxulose <-> D-Xylulose5-phosphate + ADP  (cytosol_0)
   Genes: kb|g.236056.CDS.305

5. ATP:D-ribulose 5-phosphotransferase, EC 2.7.1.47
   ATP + D-Ribulose <-> D-Ribulose5-phosphate + ADP  (cytosol_0)
   Genes: kb|g.236056.CDS.413

6. ATP:L-rhamnulose 1-phosphotransferase, EC 2.7.1.5
   ATP + L-Lyxulose <-> ADP + L-Xylulose 1-phosphate  (cytosol_0)
   Genes: kb|g.236056.CDS.963

7. 2,5-dioxopentanoate:NADP+ 5-oxidoreductase, EC 1.2.1.26
   2,5-Dioxopentanoate + NADP + H2O -> 2 H+ + 2-Oxoglutarate + NADPH  (cytosol_0)
   Genes: kb|g.236056.CDS.715

8. D-Xylose ketol-isomerase, EC 5.3.1.5
   Xylose <-> D-Lyxulose  (cytosol_0)
   Genes: kb|g.236056.CDS.25

9. UDPglucose:NAD+ oxidoreductase, EC 1.1.1.22
   H2O + UDP-glucose + 2 NAD <-> 3 H+ + 2 NADH + UDPglucuronate  (cytosol_0)
   Genes: kb|g.236056.CDS.1041

Subsystem: Pentose and glucuronate interconversions